Valine, leucine and isoleucine degradation in Helicobacter cinaedi ATCC BAA-847
Subsystem of Path2Models BMID000000142309, a genome-scale metabolic model of Helicobacter cinaedi ATCC BAA-847. It holds 7 reactions and 9 genes.
The model assigns no subsystems; reactions are grouped by the KEGG pathway of their KEGG reaction, so a group may be only a fragment of its pathway. Arrows are two-way because the pipeline did not curate directions.

1. L-Isoleucine:oxygen oxidoreductase (deaminating) (MNXR5949_i), EC 1.4.3.2
   H2O + L-isoleucine zwitterion + dioxygen <=> NH4(+) + hydrogen peroxide + (S)-3-methyl-2-oxovalerate  (intracellular)
   Genes: HCBAA847_1353

2. L-Isoleucine:2-oxoglutarate aminotransferase (MNXR31743_i), EC 2.6.1.42, 2.6.1.67
   2-oxoglutarate + L-isoleucine zwitterion <=> (S)-3-methyl-2-oxovalerate + L-glutamate  (intracellular)
   Genes: HCBAA847_1353

3. L-Valine:2-oxoglutarate aminotransferase (MNXR32586_i), EC 2.6.1.42, 2.6.1.6
   3-methyl-2-oxobutanoate + L-glutamate <=> L-valine zwitterion + 2-oxoglutarate  (intracellular)
   Genes: HCBAA847_1353

4. L-Leucine:2-oxoglutarate aminotransferase (MNXR31792_i), EC 2.6.1.42, 2.6.1.6, 2.6.1.67
   4-methyl-2-oxopentanoate + L-glutamate <=> L-leucine zwitterion + 2-oxoglutarate  (intracellular)
   Genes: HCBAA847_1353

5. L-leucine:NAD+ oxidoreductase (deaminating) (MNXR5732_i), EC 1.4.1.9
   H(+) + NADH(2-) + NH4(+) + 4-methyl-2-oxopentanoate <=> L-leucine zwitterion + H2O + NAD(+)  (intracellular)
   Genes: HCBAA847_1353

6. L-Valine:NAD+ oxidoreductase(deaminating) (MNXR14818_i), EC 1.4.1.23, 1.4.1.9
   H(+) + NADH(2-) + NH4(+) + 3-methyl-2-oxobutanoate <=> L-valine zwitterion + H2O + NAD(+)  (intracellular)
   Genes: HCBAA847_1353

7. enzyme N6-(dihydrolipoyl)lysine:NAD+ oxidoreductase (MNXR60456_i), EC 1.8.1.4
   H(+) + NADH(2-) + Enzyme N6-(lipoyl)lysine <=> dihydrolipoylprotein + NAD(+)  (intracellular)
   Genes: HCBAA847_1812 or HCBAA847_1813 or HCBAA847_1814 or HCBAA847_1815 or HCBAA847_0403 or HCBAA847_0404 or HCBAA847_0405 or HCBAA847_0406